C_beijerinckii_791 (DriesClose/Validation-PaRMMoSaHN): crotonyl-CoA/ethylmalonyl-CoA/hydroxybutyryl-CoA cycle (engineered)
Organism: an organism or community that the file does not name
3 reactions and 2 genes.

1. 4-hydroxybutanoyl-CoA hydro-lyase, EC 4.2.1.120
   4-Hydroxybutyryl-CoA => H2O + 3-Butenoyl-CoA  (cytosol)
   Genes: HFBJIN_10925

2. succinate-semialdehyde:NADP+ oxidoreductase (CoA-acylating), EC 1.2.1.76
   H+ + NADPH + Succinyl-CoA <=> NADP + CoA + 4-Oxobutanoate  (cytosol)
   Genes: HFBJIN_01535

3. 4-hydroxybutanoyl-CoA dehydratase, EC 4.2.1.120
   4-Hydroxybutyryl-CoA => H2O + Crotonyl-CoA  (cytosol)
   Genes: HFBJIN_10925